One subsystem of 821.4651 (emmamglass/PATHGENN), a genome-scale metabolic model of Phocaeicola vulgatus: 23 reactions and 31 genes.
The model file names no subsystems; reactions are grouped by the subsystem or pathway that their identifiers have in BiGG, VMH, KEGG or MetaCyc, so a group may be only a fragment of its pathway.
Gene identifiers with a prefix, such as bvu:BVU_3241, appear to be sequence matches in KEGG and can belong to other species.

1. 3Php Transaminase, EC 2.6.1.52
   2-Oxoglutarate + phosphoserine <=> 3-Phosphonooxypyruvate + L-Glutamate  (cytosol)
   Genes: bvu:BVU_3241

2. Phosphoglycerate Dehydrogenase, EC 1.1.1.95
   NAD + 3-Phosphoglycerate <=> NADH + H+ + 3-Phosphonooxypyruvate  (cytosol)
   Genes: bvu:BVU_3242

3. R09800, EC 3.5.4.44
   Ectoine + H2O <=> (2S)-2-acetamido-4-aminobutanoate  (cytosol)
   Genes: merd:EB233_26610 or rei:IE4771_PB00253

4. L-O-Phosphoserine phosphohydrolase, EC 3.1.3.3
   H2O + phosphoserine => Phosphate + L-Serine  (cytosol)
   Genes: bvu:BVU_3158 or pcat:Pcatena_05720

5. Cdp-Diacylglycerol:L-Serine 3-Phosphatidyltransferase, EC 2.7.8.8
   L-Serine + CDP-diacylglycerol <=> CMP + H+ + ps_BS  (cytosol)
   Genes: bvu:BVU_1883 or sand:H3309_10545

6. L-Serine Ammonia-Lyase, EC 4.2.1.13, 4.3.1.17, 4.3.1.19
   L-Serine => NH3 + Pyruvate  (cytosol)
   Genes: bvu:BVU_3892 or bvu:BVU_2444

7. Tryptophan Synthase, EC 4.2.1.20
   L-Serine + Indoleglycerol phosphate <=> H2O + L-Tryptophan + Glyceraldehyde3-phosphate  (cytosol)
   Genes: bvu:BVU_4087 or bvu:BVU_4093 or bvu:BVU_2439

8. 5,10-Methylenetetrahydrofolate:glycine hydroxymethyltransferase, EC 2.1.2.1
   L-Serine + Tetrahydrofolate <=> H2O + Glycine + 5-10-Methylenetetrahydrofolate  (cytosol)
   Genes: bvu:BVU_3341 or aji:C0Z10_10315

9. Glycine-Cleavage Complex (Lipoylprotein), Mitochondrial, EC 1.4.4.2
   Lipoylprotein + Glycine + H+ <=> S-Aminomethyldihydrolipoylprotein + CO2  (cytosol)
   Genes: bvu:BVU_3019

10. S-Aminomethyldihydrolipoylprotein:(6S)-Tetrahydrofolate Aminomethyltransferase (Ammonia-Forming), EC 2.1.2.10
   Tetrahydrofolate + S-Aminomethyldihydrolipoylprotein <=> NH3 + 5-10-Methylenetetrahydrofolate + Dihydrolipolprotein  (cytosol)
   Genes: bvu:BVU_3828

11. dihydrolipoylprotein:NAD+ oxidoreductase, EC 1.8.1.4
   Dihydrolipolprotein + NAD <=> NADH + H+ + Lipoylprotein  (cytosol)
   Genes: bvu:BVU_1109

12. Acetyl-Coa:Glycine C-Acetyltransferase, EC 2.3.1.29
   Acetyl-CoA + Glycine <=> CoA + L-2-Amino-acetoacetate  (cytosol)
   Genes: bfg:BF638R_1996 or bvu:BVU_0981

13. L-Threonine:NAD+ oxidoreductase, EC 1.1.1.103
   NAD + L-Threonine <=> NADH + L-2-Amino-acetoacetate + H+  (cytosol)
   Genes: fek:C1H87_02770

14. Rxn0-5234.M.Chlamyexp.L-Allo-Threonine, EC 4.1.2.48, 4.1.2.49, 4.1.2.5
   L-Allothreonine <=> Glycine + Acetaldehyde  (cytosol)
   Genes: bvu:BVU_1700

15. Threonine Aldolase, EC 4.1.2.5
   L-Threonine <=> Glycine + Acetaldehyde  (cytosol)
   Genes: bvu:BVU_1700

16. Homoserine Dehydrogenase, EC 1.1.1.3
   L-Homoserine + NAD <=> L-Aspartate4-semialdehyde + NADH + H+  (cytosol)
   Genes: bvu:BVU_2050

17. Homoserine Dehydrogenase, EC 1.1.1.3
   NADP + L-Homoserine <=> NADPH + H+ + L-Aspartate4-semialdehyde  (cytosol)
   Genes: bvu:BVU_2050

18. Aspartate-Semialdehyde Dehydrogenase, EC 1.2.1.11
   NADPH + H+ + 4-Phospho-L-aspartate <=> NADP + Phosphate + L-Aspartate4-semialdehyde  (cytosol)
   Genes: kci:CKCE_0405 or bvu:BVU_0205

19. Aspartate Kinase, EC 2.7.2.4
   ATP + L-Aspartate <=> 4-Phospho-L-aspartate + ADP  (cytosol)
   Genes: bvu:BVU_2050 or bvu:BVU_3856 or bvu:BVU_3260

20. O-Phospho-L-homoserine phospho-lyase (adding water), EC 4.2.3.1, 4.2.99.2
   O-Phospho-L-homoserine + H2O => Phosphate + L-Threonine  (cytosol)
   Genes: bvu:BVU_2052

21. L-serine dehydratase, EC 4.3.1.19
   L-Threonine => NH3 + 2-Oxobutyrate  (cytosol)
   Genes: bvu:BVU_3892

22. Creatine amidinohydrolase, EC 3.5.3.3
   Creatine + H2O => Urea + Sarcosine  (cytosol)
   Genes: rsk:RSKD131_0051

23. D-Glycerate Dehydrogenase, EC 1.1.1.26, 1.1.1.29, 1.1.1.81
   NAD + Glycerate <=> Hydroxypyruvate + NADH + H+  (cytosol)
   Genes: bvu:BVU_3910 or bvu:BVU_0072

Subsystem: Glycine, serine and threonine metabolism